kojibiose degradation in an organism or community that the file does not name
Subsystem of bsubtilis (hollowjellyfish0405/GEM-Analysis-gapseq-AlphaGEM-Zebrafish), a genome-scale metabolic model of an organism or community that the file does not name. It holds 4 reactions and 2 genes.

reaction | equation | compartment | EC | gene rule | PMID
2-alpha-D-glucosyl-D-glucose:phosphate beta-D-glucosyltransferase | Phosphate + 2-alpha-D-Glucosyl-D-glucose → D-Glucose + beta-D-Glucose 1-phosphate | cytosol | 2.4.1.230 | sp_O06993_O06993 | -
beta-D-Glucose 1-phosphate 1,6-phosphomutase | beta-D-Glucose 1-phosphate ⇌ beta-D-Glucose 6-phosphate | cytosol | 5.4.2.6 | sp_O06995_O06995 | -
2-alpha-D-glucosyl-D-glucose:phosphate beta-D-glucosyltransferase | Phosphate + 2-alpha-D-Glucosyl-D-glucose → beta-D-Glucose + beta-D-Glucose 1-phosphate | cytosol | 2.4.1.230 | sp_O06993_O06993 | -
2-alpha-D-glucosyl-D-glucose:phosphate beta-D-glucosyltransferase | Phosphate + 2-alpha-D-Glucosyl-D-glucose → beta-D-Glucose 1-phosphate + ALPHA-D-GLUCOSE | cytosol | 2.4.1.230 | sp_O06993_O06993 | -

Genes: sp_O06995_O06995, sp_O06993_O06993